Glycerolipid metabolism in an organism or community that the file does not name
Subsystem of model_aferrooxidans_new (ruirnunes/MicrobialCommunity), a genome-scale metabolic model of an organism or community that the file does not name. It holds 8 reactions and 10 genes.

1. UTP + D-Glucose 1-phosphate <=> Diphosphate + UDP-glucose (R00289__in), EC 2.7.7.64, 2.7.7.9
   D-Glucose 1-phosphate + UTP <=> Diphosphate + UDP-glucose  (inside)
   Genes: ACU53454

2. UDP-glucose + Sulfite <=> UDP-6-sulfoquinovose + H2O (R05775__in), EC 3.13.1.1
   Sulfite + UDP-glucose <=> H2O + UDP-6-sulfoquinovose  (inside)
   Genes: ACU53430 or ACU54843

3. Acyl-[acyl-carrier protein] + Orthophosphate <=> Acyl phosphate + Acyl-carrier protein (R12240__in), EC 2.3.1.274
   Orthophosphate + Acyl-[acyl-carrier protein] <=> Acyl-carrier protein + Acyl phosphate  (inside)
   Genes: ACU54434

4. ATP + Glycerone <=> ADP + Glycerone phosphate (R01011__in), EC 2.7.1.29
   ATP + Glycerone <=> ADP + Glycerone phosphate  (inside)
   Genes: ACU53822

5. Phosphoenolpyruvate + Glycerone <=> Pyruvate + Glycerone phosphate (R01012__in), EC 2.7.1.121
   Phosphoenolpyruvate + Glycerone <=> Glycerone phosphate + Pyruvate  (inside)
   Genes: ACU53823

6. ATP + Glycerol <=> ADP + sn-Glycerol 3-phosphate (R00847__in), EC 2.7.1.30
   ATP + Glycerol <=> sn-Glycerol 3-phosphate + ADP  (inside)
   Genes: ACU53821 or ACU54395

7. D-Glyceraldehyde + NAD+ + H2O <=> D-Glycerate + NADH + H+ (R01752__in), EC 1.2.1.3
   H2O + D-Glyceraldehyde + NAD+ <=> H+ + D-Glycerate + NADH  (inside)
   Genes: ACU53234

8. ATP + D-Glycerate <=> ADP + 3-Phospho-D-glycerate (R01514__in), EC 2.7.1.31
   D-Glycerate + ATP <=> ADP + 3-Phospho-D-glycerate  (inside)
   Genes: ACU53526